166 (SBRG/bigg_models): Citric Acid Cycle
Organism: an organism or community that the file does not name
14 reactions and 21 genes.

1. Fumarate reductase, EC 1.3.99.1
   Fumarate + 2-Demethylmenaquinol 8 -> Succinate + 2-Demethylmenaquinone 8  (cytosol)
   Genes: UM146_21005 and UM146_21010 and UM146_21015 and UM146_21020

2. Succinyl-CoA synthetase (ADP-forming), EC 6.2.1.5
   Succinate + ATP + CoA <-> ADP + Succinyl-CoA + Phosphate  (cytosol)
   Genes: UM146_13985 and UM146_13980

3. Fumarase, EC 4.2.1.2
   Fumarate + H2O <-> L-Malate  (cytosol)
   Genes: UM146_09095 or UM146_09095 or UM146_09100

4. Malate dehydrogenase, EC 1.1.1.299, 1.1.1.37
   NAD+ + L-Malate <-> H+ + Oxaloacetate + NADH  (cytosol)
   Genes: UM146_00230

5. Citrate synthase, EC 2.3.3.1, 2.3.3.16, 2.3.3.3
   Oxaloacetate + H2O + Acetyl-CoA -> H+ + Citrate + CoA  (cytosol)
   Genes: UM146_14020

6. Aconitase (half-reaction A, Citrate hydro-lyase), EC 4.2.1.3
   Citrate <-> H2O + cis-Aconitate  (cytosol)
   Genes: UM146_23395 or UM146_10390

7. Aconitase (half-reaction B, Isocitrate hydro-lyase), EC 4.2.1.3
   H2O + cis-Aconitate <-> Isocitrate  (cytosol)
   Genes: UM146_23395 or UM146_10390

8. Isocitrate dehydrogenase (NADP), EC 1.1.1.42
   NADP+ + Isocitrate <-> 2-Oxoglutarate + NADPH + CO2  (cytosol)
   Genes: UM146_11635

9. 2-Oxogluterate dehydrogenase, EC 1.2.1.52, 1.2.4.2, 1.8.1.4
   NAD+ + 2-Oxoglutarate + CoA -> NADH + Succinyl-CoA + CO2  (cytosol)
   Genes: UM146_23385 and UM146_13995 and UM146_13990

10. Citrate lyase, EC 4.1.3.6
   Citrate -> Oxaloacetate + Acetate  (cytosol)
   Genes: (UM146_14435 and UM146_14430 and UM146_14425) and UM146_14440

11. Malate oxidase, EC 1.1.5.4
   L-Malate + O2 <-> Oxaloacetate + Hydrogen peroxide  (cytosol)

12. Malate dehydrogenase (ubiquinone 8 as acceptor)
   Ubiquinone-8 + L-Malate -> Ubiquinol-8 + Oxaloacetate  (cytosol)
   Genes: UM146_05750

13. Malate dehydrogenase (menaquinone 8 as acceptor)
   L-Malate + Menaquinone 8 -> Oxaloacetate + Menaquinol 8  (cytosol)
   Genes: UM146_05750

14. Fumarate reductase
   Menaquinol 8 + Fumarate -> Succinate + Menaquinone 8  (cytosol)
   Genes: UM146_21005 and UM146_21010 and UM146_21015 and UM146_21020